A KEGG organism pathway
Organism: Cutibacterium acnes subsp. defendens ATCC 11828 (Prokaryotes > Bacteria > Actinomycetota > Cutibacterium)
The steps and any description are KEGG's general ones. This genome's genes are matched to them by orthology.
Only part of this genome's gene assignments is listed here.

## Reactions
* L-Tyrosine <=> 3-(4-Hydroxyphenyl)pyruvate. L-Tyrosine + 2-Oxoglutarate <=> 3-(4-Hydroxyphenyl)pyruvate + L-Glutamate (R00734, EC 2.6.1.9). Catalysed by histidinol-phosphate aminotransferase: TIIST44_08870.
* Tyramine => 4-Hydroxyphenylacetaldehyde. Tyramine + H2O + Oxygen <=> 4-Hydroxyphenylacetaldehyde + Ammonia + Hydrogen peroxide (R02382, EC 1.4.3.4). Catalysed by monoamine oxidase: TIIST44_05945.
* Maleylpyruvate <=> 3-Fumarylpyruvate (R03868, EC 5.2.1.4). Catalysed by maleylpyruvate isomerase: TIIST44_10440.
* Succinate semialdehyde => Succinate. Succinate semialdehyde + NAD+ + H2O <=> Succinate + NADH + H+ (R00713, EC 1.2.1.16). Catalysed by succinate-semialdehyde dehydrogenase / glutarate-semialdehyde dehydrogenase: TIIST44_05005.
* Succinate semialdehyde => Succinate. Succinate semialdehyde + NADP+ + H2O <=> Succinate + NADPH + H+ (R00714, EC 1.2.1.16, 1.2.1.79). Catalysed by succinate-semialdehyde dehydrogenase / glutarate-semialdehyde dehydrogenase: TIIST44_05005.
* Dopamine => 3,4-Dihydroxyphenylacetaldehyde. Dopamine + H2O + Oxygen <=> 3,4-Dihydroxyphenylacetaldehyde + Ammonia + Hydrogen peroxide (R04300, EC 1.4.3.4). Catalysed by monoamine oxidase: TIIST44_05945.
* 3-Methoxytyramine => 3-Methoxy-4-hydroxyphenylacetaldehyde. 3-Methoxytyramine + H2O + Oxygen <=> 3-Methoxy-4-hydroxyphenylacetaldehyde + Hydrogen peroxide + Ammonia (R04890, EC 1.4.3.4). Catalysed by monoamine oxidase: TIIST44_05945.
* L-Noradrenaline => 3,4-Dihydroxymandelaldehyde. L-Noradrenaline + H2O + Oxygen <=> 3,4-Dihydroxymandelaldehyde + Ammonia + Hydrogen peroxide (R02532, EC 1.4.3.4). Catalysed by monoamine oxidase: TIIST44_05945.
* L-Normetanephrine => 3-Methoxy-4-hydroxyphenylglycolaldehyde. L-Normetanephrine + H2O + Oxygen <=> 3-Methoxy-4-hydroxyphenylglycolaldehyde + Ammonia + Hydrogen peroxide (R04893, EC 1.4.3.4). Catalysed by monoamine oxidase: TIIST44_05945.
* L-Adrenaline => 3,4-Dihydroxymandelaldehyde. L-Adrenaline + H2O + Oxygen <=> 3,4-Dihydroxymandelaldehyde + Methylamine + Hydrogen peroxide (R02919, EC 1.4.3.4). Catalysed by monoamine oxidase: TIIST44_05945.
* L-Metanephrine => 3-Methoxy-4-hydroxyphenylglycolaldehyde. L-Metanephrine + H2O + Oxygen <=> 3-Methoxy-4-hydroxyphenylglycolaldehyde + Hydrogen peroxide + Methylamine (R04894, EC 1.4.3.4). Catalysed by monoamine oxidase: TIIST44_05945.

Name of this pathway: Tyrosine metabolism - Cutibacterium acnes subsp. defendens ATCC 11828
KEGG pathway pad00350
Class: Metabolism > Amino acid metabolism
